Methionine Metabolism in Escherichia coli IAI39
Subsystem of EMBL GEMs Escherichia coli IAI39, a genome-scale metabolic model of Escherichia coli IAI39. It holds 16 reactions and 18 genes.
The model file names no subsystems; reactions are grouped by the subsystem or pathway that their identifiers have in BiGG, VMH, KEGG or MetaCyc, so a group may be only a fragment of its pathway.

reaction | equation | compartment | EC | gene rule | PMID
Homoserine O-succinyltransferase | L-Homoserine + Succinyl-CoA -> CoA + O-Succinyl-L-homoserine | cytosol | 2.3.1.46 | YP_002410273.1 | -
O-succinylhomoserine lyase (L-cysteine) | L-Cysteine + O-Succinyl-L-homoserine -> L-Cystathionine + H+ + Succinate | cytosol | 2.5.1.48 | YP_002408409.1 or YP_002408985.1 | -
Cystathionine b-lyase | L-Cystathionine + H2O -> L-Homocysteine + Ammonium + Pyruvate | cytosol | 4.4.1.8 | YP_002407440.1 or YP_002409409.1 or YP_002410072.1 | -
Methionine synthase | 5-Methyltetrahydrofolate + L-Homocysteine -> H+ + L-Methionine + 5,6,7,8-Tetrahydrofolate | cytosol | 2.1.1.13 | YP_002406730.1 or YP_002409107.1 or YP_002410280.1 | -
Methionine adenosyltransferase | ATP + H2O + L-Methionine -> S-Adenosyl-L-methionine + Phosphate + Diphosphate | cytosol | 2.5.1.6 | YP_002409281.1 | -
Cytosine 5 methyltransferase | S-Adenosyl-L-methionine + Cytosine <-> S-Adenosyl-L-homocysteine + H+ + 5-Methylcytosine | cytosol | 2.1.1.37 | - | -
S-adenosylhomocysteine nucleosidase | S-Adenosyl-L-homocysteine + H2O -> Adenine + S-Ribosyl-L-homocysteine | cytosol | 3.2.2.9 | YP_002406209.1 | -
S-ribosylhomocysteine cleavage enzyme | S-Ribosyl-L-homocysteine -> 4,5-dihydroxy-2,3-pentanedione + L-Homocysteine | cytosol | 4.4.1.21 | YP_002408811.1 | -
4,5-dihydroxy-2,3-pentanedione cyclization (spontaneous) | 4,5-dihydroxy-2,3-pentanedione -> (2R,4S)-2-methyl-2,4-dihydroxydihydrofuran-3-one | cytosol | - | none (spontaneous) | -
(2R,4S)-2-methyl-2,3,3,4-tetrahydroxytetrahydrofuran synthesis (spontaneous) | H2O + (2R,4S)-2-methyl-2,4-dihydroxydihydrofuran-3-one -> (2R,4S)-2-methyl-2,3,3,4-tetrahydroxytetrahydrofuran | cytosol | - | none (spontaneous) | -
METS | 5-Methyltetrahydrofolate + L-Homocysteine -> L-Methionine + 5,6,7,8-Tetrahydrofolate | cytosol | 2.1.1.13 | YP_002409107.1 or YP_002410280.1 | -
Methionine g lyase | H2O + L-Methionine -> 2-Oxobutanoate + Ammonium + Methanethiol | cytosol | 4.4.1.11 | YP_002408409.1 or YP_002409748.1 | -
O-succinylhomoserine lyase (H2S) | Hydrogen sulfide + O-Succinyl-L-homoserine -> H+ + L-Homocysteine + Succinate | cytosol | 2.5.1.48 | YP_002408409.1 | -
O succinylhomoserine lyase  elimination   reversible | H2O + O-Succinyl-L-homoserine -> 2-Oxobutanoate + H+ + Ammonium + Succinate | cytosol | 4.2.99.9 | YP_002408409.1 | -
L-methionine-S-oxide reductase | L-Methionine Sulfoxide + Reduced thioredoxin -> H2O + L-Methionine + Oxidized thioredoxin | cytosol | 1.8.4.14 | (YP_002408726.1 and YP_002409945.1) or (YP_002408726.1 and YP_002410551.1) or (YP_002408935.1 and YP_002409945.1) or (YP_002408935.1 and YP_002410551.1) | -
L-methionine-R-sulfoxide reductase | L-methionine-R-sulfoxide + Reduced thioredoxin -> H2O + L-Methionine + Oxidized thioredoxin | cytosol | 1.8.4.14 | (YP_002407283.1 and YP_002408726.1) or (YP_002407283.1 and YP_002408935.1) | -

Genes: YP_002406209.1, YP_002407440.1, YP_002409409.1, YP_002410072.1, YP_002410273.1, YP_002409281.1, YP_002408409.1, YP_002409748.1, YP_002406730.1, YP_002409107.1, YP_002410280.1, YP_002408726.1, YP_002409945.1, YP_002410551.1, YP_002408935.1, YP_002407283.1, YP_002408811.1, YP_002408985.1